# beta-Lactam resistance - Enterobacter sp. Crenshaw
KEGG pathway entc01501
Organism: Enterobacter sp. Crenshaw (Prokaryotes > Bacteria > Enterobacteria > Enterobacter)
Projected from a reference pathway through KEGG orthologs, so not all of it need apply to this organism.
Only part of this genome's gene assignments is listed here.
Class: Human Diseases > Drug resistance: antimicrobial

Interactions and regulation (reference wiring, genes placed by orthology)
blaACT inhibits beta-Lactam antibiotics.
beta-Lactam antibiotics inhibits mrcA, mrdA and tolC.
beta-Lactam antibiotics indirectly activates oppC/oppF.
oppC/oppF indirectly activates nagZ.

Genes
nagZ (NWV12_08165): beta-N-acetylhexosaminidase [K01207; EC 3.2.1.52]
mrcA (NWV12_20385): penicillin-binding protein 1A [K05366; EC 2.4.99.28, 3.4.16.4]
mrdA (NWV12_05775): penicillin-binding protein 2 [K05515; EC 3.4.16.4]
oppF (NWV12_12660): oligopeptide transport system ATP-binding protein [K10823]
tolC (NWV12_18745): outer membrane protein [K12340]
oppC (NWV12_12670): oligopeptide transport system permease protein [K15582]
blaACT (NWV12_01890): beta-lactamase class C ACT/MIR [K19215; EC 3.5.2.6]
